Biosynthesis of secondary metabolites - Nissabacter sp. SGAir0207 (part 3 of 3)
KEGG pathway nig01110
Organism: Nissabacter sp. SGAir0207 (Prokaryotes > Bacteria > Enterobacteria > Nissabacter)
Genes are placed on KEGG's reference pathway by orthology. The organism may not use every step.

## Further reactions
- L-Glutamate 5-semialdehyde <=> L-Glutamyl 5-phosphate. L-Glutamate 5-semialdehyde + Orthophosphate + NADP+ <=> L-Glutamyl 5-phosphate + NADPH + H+ (R03313, EC 1.2.1.41). Catalysed by glutamate-5-semialdehyde dehydrogenase: proA (C1N62_13185).
- N-Acetyl-L-glutamate 5-semialdehyde <=> N-Acetyl-L-glutamate 5-phosphate. N-Acetyl-L-glutamate 5-semialdehyde + Orthophosphate + NADP+ <=> N-Acetyl-L-glutamate 5-phosphate + NADPH + H+ (R03443, EC 1.2.1.38). Catalysed by N-acetyl-gamma-glutamyl-phosphate reductase: C1N62_16805.
- L-Ornithine <=> Putrescine. L-Ornithine <=> Putrescine + CO2 (R00670, EC 4.1.1.17). Catalysed by ornithine decarboxylase: speF (C1N62_02645).
- sn-Glycerol 3-phosphate <=> Glycerone phosphate. sn-Glycerol 3-phosphate + NAD+ <=> Glycerone phosphate + NADH + H+ (R00842, EC 1.1.1.94). Catalysed by glycerol-3-phosphate dehydrogenase (NAD(P)+): C1N62_16960.
- sn-Glycerol 3-phosphate <=> Glycerone phosphate. sn-Glycerol 3-phosphate + NADP+ <=> Glycerone phosphate + NADPH + H+ (R00844, EC 1.1.1.94). Catalysed by glycerol-3-phosphate dehydrogenase (NAD(P)+): C1N62_16960.
- sn-Glycerol 3-phosphate <=> Glycerone phosphate. sn-Glycerol 3-phosphate + FAD <=> Glycerone phosphate + FADH2 (R00848, EC 1.1.5.3). Catalysed by glycerol-3-phosphate dehydrogenase: C1N62_00835.
- sn-Glycerol 3-phosphate <=> 1-Acyl-sn-glycerol 3-phosphate. sn-Glycerol 3-phosphate + Acyl-CoA <=> 1-Acyl-sn-glycerol 3-phosphate + CoA (R00851, EC 2.3.1.15). Catalysed by glycerol-3-phosphate O-acyltransferase: C1N62_15770.
- sn-Glycerol 3-phosphate <=> 1-Acyl-sn-glycerol 3-phosphate. Acyl phosphate + sn-Glycerol 3-phosphate <=> 1-Acyl-sn-glycerol 3-phosphate + Orthophosphate (R12241, EC 2.3.1.275). Catalysed by acyl phosphate:glycerol-3-phosphate acyltransferase: C1N62_02360.
- D-Ribulose 5-phosphate <=> D-Xylulose 5-phosphate (R01529, EC 5.1.3.1). Catalysed by ribulose-phosphate 3-epimerase: C1N62_01105.
- 2-Polyprenyl-6-methoxyphenol <=> 2-Polyprenyl-6-methoxy-1,4-benzoquinone. 2-Polyprenyl-6-methoxyphenol + Oxygen <=> 2-Polyprenyl-6-methoxy-1,4-benzoquinone + H2O (R08773, EC 1.14.13.-). Catalysed by 2-octaprenyl-6-methoxyphenol hydroxylase: C1N62_02875.
- 2-Polyprenyl-6-methoxy-1,4-benzoquinone <=> 2-Polyprenyl-3-methyl-6-methoxy-1,4-benzoquinone. 2-Polyprenyl-6-methoxy-1,4-benzoquinone + S-Adenosyl-L-methionine <=> 2-Polyprenyl-3-methyl-6-methoxy-1,4-benzoquinone + S-Adenosyl-L-homocysteine (R08774). Catalysed by demethylmenaquinone methyltransferase / 2-methoxy-6-polyprenyl-1,4-benzoquinol methylase: C1N62_16215.
- 2-Polyprenyl-3-methyl-6-methoxy-1,4-benzoquinone <=> 2-Polyprenyl-3-methyl-5-hydroxy-6-methoxy-1,4-benzoquinone. 2-Polyprenyl-3-methyl-6-methoxy-1,4-benzoquinone + Reduced acceptor + Oxygen <=> 2-Polyprenyl-3-methyl-5-hydroxy-6-methoxy-1,4-benzoquinone + Acceptor + H2O (R08775, EC 1.14.13.-). Catalysed by 3-demethoxyubiquinol 3-hydroxylase: C1N62_12105.
- D-Fructose 6-phosphate <=> D-Fructose 1,6-bisphosphate. ATP + D-Fructose 6-phosphate <=> ADP + D-Fructose 1,6-bisphosphate (R00756, EC 2.7.1.11). Catalysed by 6-phosphofructokinase 1: pfkA (C1N62_16930).
- D-Fructose 1,6-bisphosphate <=> Glycerone phosphate + D-Glyceraldehyde 3-phosphate (R01068, EC 4.1.2.13). Catalysed by fructose-bisphosphate aldolase, class II: C1N62_02815, kbaY (C1N62_08745).
- D-Glyceraldehyde 3-phosphate <=> Glycerone phosphate (R01015, EC 5.3.1.1). Catalysed by triosephosphate isomerase (TIM): C1N62_16920.
- D-Glyceraldehyde 3-phosphate <=> 3-Phospho-D-glyceroyl phosphate. D-Glyceraldehyde 3-phosphate + Orthophosphate + NAD+ <=> 3-Phospho-D-glyceroyl phosphate + NADH + H+ (R01061, EC 1.2.1.12). Catalysed by glyceraldehyde 3-phosphate dehydrogenase (phosphorylating): C1N62_07965.
- D-Glyceraldehyde 3-phosphate + D-Fructose 6-phosphate <=> D-Erythrose 4-phosphate + D-Xylulose 5-phosphate. D-Fructose 6-phosphate + D-Glyceraldehyde 3-phosphate <=> D-Erythrose 4-phosphate + D-Xylulose 5-phosphate (R01067, EC 2.2.1.1). Catalysed by transketolase: tkt (C1N62_02800), tkt (C1N62_04320), C1N62_04950, C1N62_04955, C1N62_17670, C1N62_17675.
- D-Glyceraldehyde 3-phosphate + Sedoheptulose 7-phosphate <=> D-Xylulose 5-phosphate + D-Ribose 5-phosphate. Sedoheptulose 7-phosphate + D-Glyceraldehyde 3-phosphate <=> D-Ribose 5-phosphate + D-Xylulose 5-phosphate (R01641, EC 2.2.1.1). Catalysed by transketolase: tkt, C1N62_04950, C1N62_04955, C1N62_17670, C1N62_17675.
- D-Ribose 5-phosphate <=> 5-Phospho-alpha-D-ribose 1-diphosphate. ATP + D-Ribose 5-phosphate <=> AMP + 5-Phospho-alpha-D-ribose 1-diphosphate (R01049, EC 2.7.6.1). Catalysed by ribose-phosphate pyrophosphokinase: C1N62_07430.
- D-Ribose 5-phosphate <=> D-Ribulose 5-phosphate (R01056, EC 5.3.1.6). Catalysed by ribose 5-phosphate isomerase A: C1N62_02840.
- D-Glyceraldehyde 3-phosphate + Sedoheptulose 7-phosphate <=> D-Erythrose 4-phosphate + D-Fructose 6-phosphate. Sedoheptulose 7-phosphate + D-Glyceraldehyde 3-phosphate <=> D-Erythrose 4-phosphate + D-Fructose 6-phosphate (R08575, EC 2.2.1.2). Catalysed by transaldolase: tal (C1N62_04325), tal (C1N62_14620).
- D-Fructose 6-phosphate <=> D-Fructose 1,6-bisphosphate. D-Fructose 1,6-bisphosphate + H2O <=> D-Fructose 6-phosphate + Orthophosphate (R00762, EC 3.1.3.11). Catalysed by fructose-1,6-bisphosphatase II: glpX (C1N62_16895); fructose-1,6-bisphosphatase I: C1N62_01955.
- 2-Oxoadipate <=> Glutaryl-CoA. 2-Oxoadipate + CoA + NAD+ <=> Glutaryl-CoA + CO2 + NADH + H+ (R01933, EC 1.2.1.-). Catalysed by dihydrolipoyl dehydrogenase: lpdA, C1N62_16780; 2-oxoglutarate dehydrogenase E2 component (dihydrolipoamide succinyltransferase): C1N62_11855.
- Indole <=> L-Tryptophan. L-Serine + Indole <=> L-Tryptophan + H2O (R00674, EC 4.2.1.20). Catalysed by tryptophan synthase alpha chain: C1N62_08960; tryptophan synthase beta chain: trpB.
- Shikimate <=> 3-Dehydroshikimate. Shikimate + PQQ <=> 3-Dehydroshikimate + PQQH2 (R02415, EC 1.1.5.8). Catalysed by quinate dehydrogenase (quinone): C1N62_06170, C1N62_17640.
- Urea <=> Urea-1-carboxylate. ATP + Urea + HCO3- <=> ADP + Orthophosphate + Urea-1-carboxylate (R00774, EC 6.3.4.6). Catalysed by urea/guanidine carboxylase: uca (C1N62_00345), uca (C1N62_20125).
- Urea-1-carboxylate <=> CO2. Urea-1-carboxylate + H2O <=> 2 CO2 + 2 Ammonia (R00005, EC 3.5.1.54). Catalysed by allophanate hydrolase: atzF (C1N62_00350).
- L-Arginine <=> L-Citrulline. L-Arginine + H2O <=> L-Citrulline + Ammonia (R00552, EC 3.5.3.6). Catalysed by arginine deiminase: arcA (C1N62_14470).
- L-Arginine <=> Agmatine. L-Arginine <=> Agmatine + CO2 (R00566, EC 4.1.1.19). Catalysed by arginine decarboxylase: C1N62_10355; arginine decarboxylase: C1N62_02785.
- Agmatine <=> Putrescine. Agmatine + H2O <=> Putrescine + Urea (R01157, EC 3.5.3.11). Catalysed by agmatinase: speB (C1N62_02790).
- Prephenate <=> 3-(4-Hydroxyphenyl)pyruvate. Prephenate + NAD+ <=> 3-(4-Hydroxyphenyl)pyruvate + CO2 + NADH + H+ (R01728, EC 1.3.1.12). Catalysed by chorismate mutase / prephenate dehydrogenase: tyrA.
- Isocitrate <=> Oxalosuccinate. Isocitrate + NADP+ <=> Oxalosuccinate + NADPH + H+ (R01899, EC 1.1.1.42). Catalysed by isocitrate dehydrogenase: C1N62_09960.
- Oxalosuccinate <=> 2-Oxoglutarate. Oxalosuccinate <=> 2-Oxoglutarate + CO2 (R00268, EC 1.1.1.42). Catalysed by isocitrate dehydrogenase: C1N62_09960.
- (S)-Malate <=> Oxaloacetate. (S)-Malate + Quinone <=> Oxaloacetate + Hydroquinone (R00361, EC 1.1.5.4). Catalysed by malate dehydrogenase (quinone): C1N62_00545, mqo (C1N62_02320).
- (S)-Malate <=> Fumarate. (S)-Malate <=> Fumarate + H2O (R01082, EC 4.2.1.2). Catalysed by fumarate hydratase, class II: fumC (C1N62_08565).
- D-Glucose 1-phosphate <=> alpha-D-Glucose 6-phosphate (R00959, EC 5.4.2.2). Catalysed by phosphoglucomutase: C1N62_11995.
- alpha-D-Glucose 6-phosphate <=> beta-D-Glucose 6-phosphate (R02739, EC 5.1.3.15, 5.3.1.9). Catalysed by glucose-6-phosphate 1-epimerase: C1N62_07960; glucose-6-phosphate isomerase: C1N62_15845; glucose-6-phosphate isomerase, archaeal: C1N62_14495, C1N62_14535, C1N62_14540.
- beta-D-Glucose 6-phosphate <=> D-Glucono-1,5-lactone 6-phosphate. beta-D-Glucose 6-phosphate + NADP+ <=> D-Glucono-1,5-lactone 6-phosphate + NADPH + H+ (R02736, EC 1.1.1.363, 1.1.1.49). Catalysed by glucose-6-phosphate 1-dehydrogenase: zwf (C1N62_07685).
- D-Glucono-1,5-lactone 6-phosphate <=> 6-Phospho-D-gluconate. D-Glucono-1,5-lactone 6-phosphate + H2O <=> 6-Phospho-D-gluconate (R02035, EC 3.1.1.31). Catalysed by 6-phosphogluconolactonase: pgl (C1N62_07690); 6-phosphogluconolactonase: C1N62_11690.
- 6-Phospho-D-gluconate <=> D-Ribulose 5-phosphate. 6-Phospho-D-gluconate + NADP+ <=> D-Ribulose 5-phosphate + CO2 + NADPH + H+ (R01528, EC 1.1.1.44). Catalysed by 6-phosphogluconate dehydrogenase: C1N62_06435.
- 6-Phospho-D-gluconate <=> D-Ribulose 5-phosphate. 6-Phospho-D-gluconate + NAD+ <=> D-Ribulose 5-phosphate + CO2 + NADH + H+ (R10221, EC 1.1.1.343). Catalysed by 6-phosphogluconate dehydrogenase: C1N62_06435.
- beta-D-Glucose 6-phosphate <=> D-Glucono-1,5-lactone 6-phosphate. beta-D-Glucose 6-phosphate + NAD+ <=> D-Glucono-1,5-lactone 6-phosphate + NADH + H+ (R10907, EC 1.1.1.363). Catalysed by glucose-6-phosphate 1-dehydrogenase: zwf.
- alpha-D-Glucose 6-phosphate <=> beta-D-Fructose 6-phosphate (R02740, EC 5.3.1.9). Catalysed by glucose-6-phosphate isomerase: C1N62_15845; glucose-6-phosphate isomerase, archaeal: C1N62_14495, C1N62_14535, C1N62_14540.
- alpha-D-Glucose 6-phosphate <=> D-Fructose 6-phosphate (R13199, EC 5.3.1.9). Catalysed by glucose-6-phosphate isomerase: C1N62_15845; glucose-6-phosphate isomerase, archaeal: C1N62_14495, C1N62_14535, C1N62_14540.
- D-Glucose 1-phosphate <=> D-Glucose 6-phosphate (R08639, EC 5.4.2.2). Catalysed by phosphoglucomutase: C1N62_11995.
- D-Glucose 6-phosphate <=> D-Glucose. ATP + D-Glucose <=> ADP + D-Glucose 6-phosphate (R00299, EC 2.7.1.2). Catalysed by glucokinase: C1N62_04615; glucokinase: C1N62_19125.
- D-Glucose <=> D-Glucono-1,5-lactone. D-Glucose + Quinone <=> D-Glucono-1,5-lactone + Hydroquinone (R00305, EC 1.1.5.9). Catalysed by glucose dehydrogenase: C1N62_20780.
- D-Gluconic acid <=> 6-Phospho-D-gluconate. ATP + D-Gluconic acid <=> ADP + 6-Phospho-D-gluconate (R01737, EC 2.7.1.12). Catalysed by gluconokinase: idnK (C1N62_00790).
- D-Glucose <=> D-Glucono-1,5-lactone. D-Glucose + Ubiquinone <=> D-Glucono-1,5-lactone + Ubiquinol (R06620, EC 1.1.5.2). Catalysed by quinoprotein glucose dehydrogenase: C1N62_20230.
- D-Glucose 6-phosphate <=> D-Fructose 6-phosphate (R00771, EC 5.3.1.9). Catalysed by glucose-6-phosphate isomerase: C1N62_15845; glucose-6-phosphate isomerase, archaeal: C1N62_14495, C1N62_14535, C1N62_14540.
- 1D-myo-Inositol 3-phosphate <=> myo-Inositol. 1D-myo-Inositol 3-phosphate + H2O <=> myo-Inositol + Orthophosphate (R01187, EC 3.1.3.25). Catalysed by myo-inositol-1(or 4)-monophosphatase: C1N62_03870.
- myo-Inositol <=> 2,4,6/3,5-Pentahydroxycyclohexanone. myo-Inositol + NAD+ <=> 2,4,6/3,5-Pentahydroxycyclohexanone + NADH + H+ (R01183, EC 1.1.1.18). Catalysed by myo-inositol 2-dehydrogenase / D-chiro-inositol 1-dehydrogenase: C1N62_00725, iolG (C1N62_19250), C1N62_22125.
- Starch <=> D-Glucose 1-phosphate. Starch + Orthophosphate <=> Amylose + D-Glucose 1-phosphate (R02111, EC 2.4.1.1). Catalysed by glycogen phosphorylase: C1N62_00830, C1N62_00900; 4-alpha-glucanotransferase: C1N62_00905.
- Starch <=> Maltose + Dextrin. Starch <=> Dextrin + Maltose (R02112, EC 3.2.1.1). Catalysed by alpha-amylase: C1N62_00065, C1N62_03640.
- Maltodextrin <=> Maltose. Maltodextrin + H2O <=> Maltose (R11262, EC 3.2.1.1). Catalysed by alpha-amylase: C1N62_00065, C1N62_03640.
- L-Homoserine <=> O-Succinyl-L-homoserine. Succinyl-CoA + L-Homoserine <=> CoA + O-Succinyl-L-homoserine (R01777, EC 2.3.1.46). Catalysed by homoserine O-acetyltransferase/O-succinyltransferase: C1N62_05555; homoserine O-succinyltransferase/O-acetyltransferase: C1N62_15890.
- O-Succinyl-L-homoserine <=> Succinate + L-Cystathionine. O-Succinyl-L-homoserine + L-Cysteine <=> L-Cystathionine + Succinate (R03260, EC 2.5.1.48). Catalysed by cystathionine gamma-synthase: C1N62_16830.
- Succinate <=> Succinyl-CoA. ATP + Succinate + CoA <=> ADP + Orthophosphate + Succinyl-CoA (R00405, EC 6.2.1.5). Catalysed by succinyl-CoA synthetase alpha subunit: C1N62_11845; succinyl-CoA synthetase beta subunit: C1N62_11850.
- Succinate <=> Fumarate. Quinone + Succinate <=> Hydroquinone + Fumarate (R02164, EC 1.3.5.1). Catalysed by succinate dehydrogenase flavoprotein subunit: C1N62_11870; succinate dehydrogenase iron-sulfur subunit: sdhB (C1N62_11865); succinate dehydrogenase cytochrome b subunit: C1N62_11880; succinate dehydrogenase membrane anchor subunit: C1N62_11875; succinate dehydrogenase flavoprotein subunit: C1N62_01730; succinate dehydrogenase iron-sulfur subunit: C1N62_01725; succinate dehydrogenase subunit C: C1N62_01720; succinate dehydrogenase subunit D: C1N62_01715.
- L-Threonine <=> Glycine. L-Threonine <=> Glycine + Acetaldehyde (R00751, EC 4.1.2.48). Catalysed by threonine aldolase: C1N62_10985.
- L-Threonine <=> 2-Oxobutanoate. L-Threonine <=> 2-Oxobutanoate + Ammonia (R00996, EC 4.3.1.19). Catalysed by threonine dehydratase: ilvA.
- Links Echinenone and 3'-Hydroxyechinenone. Echinenone + 2 Reduced ferredoxin + H+ + Oxygen <=> 3'-Hydroxyechinenone + 2 Oxidized ferredoxin + H2O (R07561, EC 1.14.15.24). Catalysed by beta-carotene 3-hydroxylase: C1N62_06005.
- Links 3'-Hydroxyechinenone and Adonixanthin. 3'-Hydroxyechinenone + 2 Reduced ferredoxin + H+ + Oxygen <=> Adonixanthin + 2 Oxidized ferredoxin + H2O (R07569, EC 1.14.15.24). Catalysed by beta-carotene 3-hydroxylase: C1N62_06005.
- Echinenone <=> 3-Hydroxyechinenone. Echinenone + 2 Reduced ferredoxin + H+ + Oxygen <=> 3-Hydroxyechinenone + 2 Oxidized ferredoxin + H2O (R07562, EC 1.14.15.24). Catalysed by beta-carotene 3-hydroxylase: C1N62_06005.
- 3-Hydroxyechinenone <=> Adonixanthin. 3-Hydroxyechinenone + 2 Reduced ferredoxin + H+ + Oxygen <=> Adonixanthin + 2 Oxidized ferredoxin + H2O (R07570, EC 1.14.15.24). Catalysed by beta-carotene 3-hydroxylase: C1N62_06005.
- Zeaxanthin <=> Zeaxanthin diglucoside. Zeaxanthin + 2 UDP-glucose <=> Zeaxanthin diglucoside + 2 UDP (R07574, EC 2.4.1.276). Catalysed by zeaxanthin glucosyltransferase: C1N62_05985.
- Penicillin <=> Penicilloic acid. Penicillin + H2O <=> Penicilloic acid (R06363, EC 3.5.2.6). Catalysed by beta-lactamase class A: C1N62_17665.
- Fe-coproporphyrin III <=> Coproporphyrin III. Fe-coproporphyrin III + 2 H+ <=> Coproporphyrin III + Fe2+ (R11329, EC 4.99.1.9). Catalysed by protoporphyrin/coproporphyrin ferrochelatase: C1N62_12590.
- Aminofructose 6-phosphate <=> Iminoerythrose 4-phosphate. Aminofructose 6-phosphate + D-Ribose 5-phosphate <=> Iminoerythrose 4-phosphate + Sedoheptulose 7-phosphate (R06590, EC 2.2.1.1). Catalysed by transketolase: tkt, C1N62_04950, C1N62_04955, C1N62_17670, C1N62_17675.
- AMP <=> ADP. ATP + AMP <=> 2 ADP (R00127, EC 2.7.4.3). Catalysed by adenylate kinase: C1N62_12595.
- IMP <=> 1-(5'-Phosphoribosyl)-5-formamido-4-imidazolecarboxamide. IMP + H2O <=> 1-(5'-Phosphoribosyl)-5-formamido-4-imidazolecarboxamide (R01127, EC 3.5.4.10). Catalysed by phosphoribosylaminoimidazolecarboxamide formyltransferase / IMP cyclohydrolase: purH (C1N62_15930).
- IMP <=> Xanthosine 5'-phosphate. IMP + NAD+ + H2O <=> Xanthosine 5'-phosphate + NADH + H+ (R01130, EC 1.1.1.205). Catalysed by IMP dehydrogenase: C1N62_03995.
- Xanthosine 5'-phosphate <=> Xanthine. Xanthosine 5'-phosphate + Diphosphate <=> Xanthine + 5-Phospho-alpha-D-ribose 1-diphosphate (R02142, EC 2.4.2.22, 2.4.2.8). Catalysed by hypoxanthine phosphoribosyltransferase: C1N62_14075; xanthine phosphoribosyltransferase: C1N62_13205.
- Xanthosine 5'-phosphate <=> Xanthosine. Xanthosine 5'-phosphate + H2O <=> Xanthosine + Orthophosphate (R02719, EC 3.1.3.5). Catalysed by 5'-nucleotidase: C1N62_12065; 5'/3'-nucleotidase: C1N62_13810, C1N62_18495; 5'-nucleotidase / UDP-sugar diphosphatase: ushA (C1N62_12570).
- Xanthosine <=> Xanthine. Xanthosine + Orthophosphate <=> Xanthine + alpha-D-Ribose 1-phosphate (R02297, EC 2.4.2.1). Catalysed by purine-nucleoside phosphorylase: deoD (C1N62_14750); purine/pyrimidine-nucleoside phosphorylase: C1N62_13050.
- L-Asparagine <=> L-Aspartate. L-Asparagine + H2O <=> L-Aspartate + Ammonia (R00485, EC 3.5.1.1). Catalysed by L-asparaginase: C1N62_07985, C1N62_20855.
- Sulfate <=> Adenylyl sulfate. ATP + Sulfate <=> Diphosphate + Adenylyl sulfate (R00529, EC 2.7.7.4). Catalysed by sulfate adenylyltransferase subunit 1: C1N62_13845; sulfate adenylyltransferase subunit 2: C1N62_13850.
- L-Asparagine <=> L-Aspartate. ATP + L-Aspartate + L-Glutamine + H2O <=> AMP + Diphosphate + L-Asparagine + L-Glutamate (R00578, EC 6.3.5.4). Catalysed by asparagine synthase (glutamine-hydrolysing): asnB (C1N62_12070).
- N-Acetylornithine <=> L-Ornithine. N-Acetylornithine + H2O <=> Acetate + L-Ornithine (R00669, EC 3.5.1.16). Catalysed by acetylornithine deacetylase: C1N62_16810.
- Ethanol <=> Acetaldehyde. Ethanol + NADP+ <=> Acetaldehyde + NADPH + H+ (R00746, EC 1.1.1.2). Catalysed by alcohol dehydrogenase (NADP+): C1N62_07290, C1N62_19115.
- Ethanol <=> Acetaldehyde. Ethanol + NAD+ <=> Acetaldehyde + NADH + H+ (R00754, EC 1.1.1.1). Catalysed by S-(hydroxymethyl)glutathione dehydrogenase / alcohol dehydrogenase: C1N62_11085, C1N62_20150; acetaldehyde dehydrogenase / alcohol dehydrogenase: C1N62_09050; alcohol dehydrogenase, propanol-preferring: C1N62_20090; alcohol dehydrogenase: C1N62_03810.
- 5-Phosphoribosylamine <=> 5-Phospho-alpha-D-ribose 1-diphosphate. 5-Phosphoribosylamine + Diphosphate + L-Glutamate <=> L-Glutamine + 5-Phospho-alpha-D-ribose 1-diphosphate + H2O (R01072, EC 2.4.2.14). Catalysed by amidophosphoribosyltransferase: C1N62_04880.
- L-Leucine <=> 4-Methyl-2-oxopentanoate. L-Leucine + 2-Oxoglutarate <=> 4-Methyl-2-oxopentanoate + L-Glutamate (R01090, EC 2.6.1.42). Catalysed by branched-chain amino acid aminotransferase: C1N62_16650.
- alpha-D-Glucose <=> beta-D-Glucose (R01602, EC 5.1.3.3). Catalysed by aldose 1-epimerase: C1N62_08740, galM (C1N62_11740).
- beta-D-Glucose <=> beta-D-Glucose 6-phosphate. ATP + beta-D-Glucose <=> ADP + beta-D-Glucose 6-phosphate (R01600, EC 2.7.1.2). Catalysed by glucokinase: C1N62_04615; glucokinase: C1N62_19125.
- Apo-[acyl-carrier protein] <=> Acyl-carrier protein. CoA + Apo-[acyl-carrier protein] <=> Adenosine 3',5'-bisphosphate + Acyl-carrier protein (R01625, EC 2.7.8.7). Catalysed by holo-[acyl-carrier protein] synthase: acpS (C1N62_03780).
- alpha-D-Glucose <=> alpha-D-Glucose 6-phosphate. ATP + alpha-D-Glucose <=> ADP + alpha-D-Glucose 6-phosphate (R01786, EC 2.7.1.2). Catalysed by glucokinase: C1N62_04615; glucokinase: C1N62_19125.
- (S)-3-Hydroxybutanoyl-CoA <=> Acetoacetyl-CoA. (S)-3-Hydroxybutanoyl-CoA + NAD+ <=> Acetoacetyl-CoA + NADH + H+ (R01975, EC 1.1.1.35). Catalysed by 3-hydroxyacyl-CoA dehydrogenase / enoyl-CoA hydratase / 3-hydroxybutyryl-CoA epimerase: fadJ (C1N62_04740); 3-hydroxyacyl-CoA dehydrogenase / enoyl-CoA hydratase / 3-hydroxybutyryl-CoA epimerase / enoyl-CoA isomerase: C1N62_16150.
- N-Acetylornithine <=> N-Acetyl-L-glutamate 5-semialdehyde. N-Acetylornithine + 2-Oxoglutarate <=> N-Acetyl-L-glutamate 5-semialdehyde + L-Glutamate (R02283, EC 2.6.1.11). Catalysed by acetylornithine/N-succinyldiaminopimelate aminotransferase: C1N62_01145.
- Prunasin <=> Mandelonitrile. Prunasin + H2O <=> Mandelonitrile + D-Glucose (R02558, EC 3.2.1.21). Catalysed by beta-glucosidase: C1N62_02265, C1N62_19550, C1N62_20525.
- Prunasin <=> Amygdalin. Prunasin + D-Glucose <=> Amygdalin + H2O (R02985, EC 3.2.1.21). Catalysed by beta-glucosidase: C1N62_02265, C1N62_19550, C1N62_20525.
- (S)-3-Hydroxybutanoyl-CoA <=> Crotonoyl-CoA. (S)-3-Hydroxybutanoyl-CoA <=> Crotonoyl-CoA + H2O (R03026, EC 4.2.1.17). Catalysed by 3-hydroxyacyl-CoA dehydrogenase / enoyl-CoA hydratase / 3-hydroxybutyryl-CoA epimerase: fadJ; 3-hydroxyacyl-CoA dehydrogenase / enoyl-CoA hydratase / 3-hydroxybutyryl-CoA epimerase / enoyl-CoA isomerase: C1N62_16150.
- (S,S)-Butane-2,3-diol <=> (S)-Acetoin. (S,S)-Butane-2,3-diol + NAD+ <=> (S)-Acetoin + NADH + H+ (R03707, EC 1.1.1.76). Catalysed by meso-butanediol dehydrogenase / (S,S)-butanediol dehydrogenase / diacetyl reductase: C1N62_00420.
- 5-Phosphoribosylamine <=> 5'-Phosphoribosylglycinamide. ATP + 5-Phosphoribosylamine + Glycine <=> ADP + Orthophosphate + 5'-Phosphoribosylglycinamide (R04144, EC 6.3.4.13). Catalysed by phosphoribosylamine---glycine ligase: C1N62_15935.
- 5'-Phosphoribosylglycinamide <=> 5'-Phosphoribosyl-N-formylglycinamide. 10-Formyltetrahydrofolate + 5'-Phosphoribosylglycinamide <=> Tetrahydrofolate + 5'-Phosphoribosyl-N-formylglycinamide (R04325, EC 2.1.2.2). Catalysed by phosphoribosylglycinamide formyltransferase 1: C1N62_04180.
- 5'-Phosphoribosyl-N-formylglycinamide <=> 2-(Formamido)-N1-(5'-phosphoribosyl)acetamidine. ATP + 5'-Phosphoribosyl-N-formylglycinamide + L-Glutamine + H2O <=> ADP + Orthophosphate + 2-(Formamido)-N1-(5'-phosphoribosyl)acetamidine + L-Glutamate (R04463, EC 6.3.5.3). Catalysed by phosphoribosylformylglycinamidine synthase: C1N62_03825.
- 2-(Formamido)-N1-(5'-phosphoribosyl)acetamidine <=> Aminoimidazole ribotide. ATP + 2-(Formamido)-N1-(5'-phosphoribosyl)acetamidine <=> ADP + Orthophosphate + Aminoimidazole ribotide (R04208, EC 6.3.3.1). Catalysed by phosphoribosylformylglycinamidine cyclo-ligase: C1N62_04185.
- Aminoimidazole ribotide <=> 5-Carboxyamino-1-(5-phospho-D-ribosyl)imidazole. ATP + Aminoimidazole ribotide + HCO3- <=> ADP + Orthophosphate + 5-Carboxyamino-1-(5-phospho-D-ribosyl)imidazole (R07404, EC 6.3.4.18). Catalysed by 5-(carboxyamino)imidazole ribonucleotide synthase: C1N62_12415.
- 5-Carboxyamino-1-(5-phospho-D-ribosyl)imidazole <=> 1-(5-Phospho-D-ribosyl)-5-amino-4-imidazolecarboxylate (R07405, EC 5.4.99.18). Catalysed by 5-(carboxyamino)imidazole ribonucleotide mutase: purE (C1N62_12410).
- 1-(5-Phospho-D-ribosyl)-5-amino-4-imidazolecarboxylate <=> 1-(5'-Phosphoribosyl)-5-amino-4-(N-succinocarboxamide)-imidazole. ATP + 1-(5-Phospho-D-ribosyl)-5-amino-4-imidazolecarboxylate + L-Aspartate <=> ADP + Orthophosphate + 1-(5'-Phosphoribosyl)-5-amino-4-(N-succinocarboxamide)-imidazole (R04591, EC 6.3.2.6). Catalysed by phosphoribosylaminoimidazole-succinocarboxamide synthase: C1N62_04240.
- 1-(5'-Phosphoribosyl)-5-amino-4-(N-succinocarboxamide)-imidazole <=> 1-(5'-Phosphoribosyl)-5-amino-4-imidazolecarboxamide. 1-(5'-Phosphoribosyl)-5-amino-4-(N-succinocarboxamide)-imidazole <=> Fumarate + 1-(5'-Phosphoribosyl)-5-amino-4-imidazolecarboxamide (R04559, EC 4.3.2.2). Catalysed by adenylosuccinate lyase: C1N62_10000.
- 1-(5'-Phosphoribosyl)-5-amino-4-imidazolecarboxamide <=> 1-(5'-Phosphoribosyl)-5-formamido-4-imidazolecarboxamide. 10-Formyltetrahydrofolate + 1-(5'-Phosphoribosyl)-5-amino-4-imidazolecarboxamide <=> Tetrahydrofolate + 1-(5'-Phosphoribosyl)-5-formamido-4-imidazolecarboxamide (R04560, EC 2.1.2.3). Catalysed by phosphoribosylaminoimidazolecarboxamide formyltransferase / IMP cyclohydrolase: purH.
- 5'-Phosphoribosylglycinamide <=> 5'-Phosphoribosyl-N-formylglycinamide. Formate + ATP + 5'-Phosphoribosylglycinamide <=> ADP + Orthophosphate + 5'-Phosphoribosyl-N-formylglycinamide (R06974, EC 6.3.1.21). Catalysed by phosphoribosylglycinamide formyltransferase 2: C1N62_09795.
- (2S,3S)-3-Hydroxy-2-methylbutanoyl-CoA <=> 2-Methylacetoacetyl-CoA. (2S,3S)-3-Hydroxy-2-methylbutanoyl-CoA + NAD+ <=> 2-Methylacetoacetyl-CoA + NADH + H+ (R04203, EC 1.1.1.35). Catalysed by 3-hydroxyacyl-CoA dehydrogenase / enoyl-CoA hydratase / 3-hydroxybutyryl-CoA epimerase: fadJ; 3-hydroxyacyl-CoA dehydrogenase / enoyl-CoA hydratase / 3-hydroxybutyryl-CoA epimerase / enoyl-CoA isomerase: C1N62_16150.
- (2S,3S)-3-Hydroxy-2-methylbutanoyl-CoA <=> 2-Methylbut-2-enoyl-CoA. (2S,3S)-3-Hydroxy-2-methylbutanoyl-CoA <=> 2-Methylbut-2-enoyl-CoA + H2O (R04204, EC 4.2.1.17). Catalysed by 3-hydroxyacyl-CoA dehydrogenase / enoyl-CoA hydratase / 3-hydroxybutyryl-CoA epimerase: fadJ; 3-hydroxyacyl-CoA dehydrogenase / enoyl-CoA hydratase / 3-hydroxybutyryl-CoA epimerase / enoyl-CoA isomerase: C1N62_16150.
- 2-Octaprenyl-6-methoxy-1,4-benzoquinone <=> 2-Octaprenyl-3-methyl-6-methoxy-1,4-benzoquinone. 2-Octaprenyl-6-methoxy-1,4-benzoquinone + S-Adenosyl-L-methionine <=> 2-Octaprenyl-3-methyl-6-methoxy-1,4-benzoquinone + S-Adenosyl-L-homocysteine (R04990). Catalysed by demethylmenaquinone methyltransferase / 2-methoxy-6-polyprenyl-1,4-benzoquinol methylase: C1N62_16215.
- 2-Octaprenyl-3-methyl-5-hydroxy-6-methoxy-1,4-benzoquinone <=> Ubiquinone-8. 2-Octaprenyl-3-methyl-5-hydroxy-6-methoxy-1,4-benzoquinone + S-Adenosyl-L-methionine <=> Ubiquinone-8 + S-Adenosyl-L-homocysteine (R05614, EC 2.1.1.64). Catalysed by 2-polyprenyl-6-hydroxyphenyl methylase / 3-demethylubiquinone-9 3-methyltransferase: C1N62_05180.
- Ethanol <=> Acetaldehyde. Ethanol + Ubiquinone <=> Acetaldehyde + Ubiquinol (R09479, EC 1.1.5.5). Catalysed by alcohol dehydrogenase (quinone), cytochrome c subunit: C1N62_19555.
- meso-2,3-Butanediol <=> (R)-Acetoin. meso-2,3-Butanediol + NAD+ <=> (R)-Acetoin + NADH + H+ (R10505, EC 1.1.1.-). Catalysed by meso-butanediol dehydrogenase / (S,S)-butanediol dehydrogenase / diacetyl reductase: C1N62_00420.
- Links Sinigrin and Sinigrin-6-phosphate. Sinigrin + Protein N(pi)-phospho-L-histidine <=> Sinigrin-6-phosphate + Protein histidine (R13791, EC 2.7.1.-). Catalysed by beta-glucoside PTS system EIICBA component: C1N62_04800, C1N62_19915, C1N62_22545.
- UDP-glucose <=> D-Glucose 1-phosphate. UTP + D-Glucose 1-phosphate <=> Diphosphate + UDP-glucose (R00289, EC 2.7.7.9). Catalysed by UTP--glucose-1-phosphate uridylyltransferase: galU (C1N62_06350), galU (C1N62_06355), galU (C1N62_06385), galU (C1N62_09075).
- D-Fructose <=> D-Fructose 6-phosphate. ATP + D-Fructose <=> ADP + D-Fructose 6-phosphate (R00760, EC 2.7.1.4). Catalysed by fructokinase: C1N62_13010.
- Sucrose <=> D-Fructose. Sucrose + H2O <=> D-Fructose + D-Glucose (R00801, EC 3.2.1.20). Catalysed by alpha-glucosidase: C1N62_11165, C1N62_12960.
- Prephytoene diphosphate <=> all-trans-Phytoene + Diphosphate (R07270, EC 2.5.1.32). Catalysed by 15-cis-phytoene synthase: C1N62_06000.
- Enzyme N6-(dihydrolipoyl)lysine + NAD+ <=> Enzyme N6-(lipoyl)lysine + NADH + H+ (R07618, EC 1.8.1.4). Catalysed by dihydrolipoyl dehydrogenase: lpdA, C1N62_16780.
- Sinigrin-6-phosphate + H2O <=> Allyl isothiocyanate + Sulfate + D-Glucose 6-phosphate (R13792, EC 3.2.1.86). Catalysed by 6-phospho-beta-glucosidase: C1N62_00770, C1N62_03075, C1N62_04805, C1N62_15060, C1N62_19920, C1N62_22550.

## Other genes on the map
- C1N62_00850: thiosulfate sulfurtransferase GlpE [K02439; EC 2.8.1.1]
- C1N62_10170: phosphate acyltransferase PlsX [K03621; EC 2.3.1.274]
- C1N62_02135: SCP2 domain-containing protein [K24843]

## Modules complete in this genome
- Valine/isoleucine biosynthesis, pyruvate => valine / 2-oxobutanoate => isoleucine (M00019)
- Cysteine biosynthesis, serine => cysteine (M00021)
- Shikimate pathway, phosphoenolpyruvate + erythrose-4P => chorismate (M00022)
- Tryptophan biosynthesis, chorismate => tryptophan (M00023)
- Phenylalanine biosynthesis, chorismate => phenylpyruvate => phenylalanine (M00024)
- Riboflavin biosynthesis, plants and bacteria, GTP => riboflavin/FMN/FAD (M00125)
- C10-C20 isoprenoid biosynthesis, bacteria (M00364)
- Histidine biosynthesis, PRPP => histidine (M00026)
- Glyoxylate cycle (M00012)
- Menaquinone biosynthesis, chorismate (+ polyprenyl-PP) => menaquinol (M00116)
- Ubiquinone biosynthesis, prokaryotes, chorismate (+ polyprenyl-PP) => ubiquinol (M00117)
- Pantothenate biosynthesis, valine/L-aspartate => pantothenate (M00119)
- Threonine biosynthesis, aspartate => homoserine => threonine (M00018)
- Heme biosynthesis, plants and bacteria, glutamate => heme (M00121)
- C5 isoprenoid biosynthesis, non-mevalonate pathway (M00096)
- Lycopene biosynthesis, geranylgeranyl-PP => lycopene (M00097)
- Leucine biosynthesis, 2-oxoisovalerate => 2-oxoisocaproate (M00432)
- Siroheme biosynthesis, glutamyl-tRNA => siroheme (M00846)
- dTDP-L-Rha biosynthesis, Glc-1P => dTDP-L-Rha (M00793)
- Ubiquinone biosynthesis, O2-independent, prokaryotes, chorismate (+ polyprenyl-PP) => ubiquinol (M00989)
- Zeaxanthin biosynthesis, lycopene => beta-carotene => zeaxanthin (M01045)
